Cell wall biosynthesis in Escherichia coli KTE232
Subsystem of AGORA2 Escherichia coli KTE232, a genome-scale metabolic model of Escherichia coli KTE232, version 2.01. It holds 39 reactions and 37 genes.

reaction | equation | compartment | EC | gene rule | PMID
R07384 | CMP + 2 H+ + Plasmenylethanolamine <=> 1-Alkenyl-2-acylglycerol + CDP-ethanolamine(1-) | cytosol | - | WP_000964131.1 or WGQ_RS21435 | -
Ethanolamine ammonia-lyase | Ethanolamine => Acetaldehyde + Ammonium | cytosol | 4.3.1.7 | (WGQ_RS09505 or WP_000769961.1) or (WGQ_RS09510 or WP_000372364.1) or (WP_000423742.1 or WGQ_RS16060) | -
Ethanolamine phosphorylase | Ethanolamine + phosphate => (2-Aminoethyl)phosphonate + Hydrogen peroxide | cytosol | 4.99.1.- | WGQ_RS05025 | -
glucosamine-1-phosphate N-acetyltransferase | Acetyl-CoA + D-Glucosamine 1-phosphate => N-Acetyl-D-glucosamine 1-phosphate + CoA + H+ | cytosol | 2.3.1.157 | 1169365.3.3939_5_4.peg | -
glutamine synthetase (uaaAgld) | ATP + Ammonium + Undecaprenyl-diphospho-N-acetylmuramoyl-(N-acetylglucosamine)-L-alanyl-D-glutamyl-L-lysyl-D-alanyl-D-alanine => ADP + H+ + phosphate + Undecaprenyl-diphospho-N-acetylmuramoyl-(N-acetylglucosamine)-L-alanyl-D-glutaminyl-L-lysyl-D-alanyl-D-alanine | cytosol | 6.3.1.2 | WGQ_RS02625 | -
3-hydroxybutyryl-CoA dehydrogenase | 3-hydroxyadipyl-CoA + NAD+ => 2 H+ + NADH + 3-Oxoadipyl-CoA | cytosol | 1.1.1.157 | - | -
Hexadecanoyl(palmitoyl)-glycerol-3-phosphate O-acyltransferase | Glycerol 3-phosphate + fa6coa,Iso-C16:0 CoA Isohexadecanoyl-CoA <=> 1-hexadecanoyl-sn-glycerol 3-phosphate + CoA | cytosol | - | (WP_001544110.1 or WGQ_RS01615) or (WGQ_RS06515 and WGQ_RS16265) | -
phosphoglucosamine mutase | D-Glucosamine 1-phosphate <=> D-Glucosamine 6-phosphate | cytosol | 5.4.2.10 | 1169365.3.3367_3.peg | -
Stearoyl-glycerol-3-phosphate O-acyltransferase | Glycerol 3-phosphate + Stearoyl-CoA (n-C18:0CoA) => 1-octadecanoyl-sn-glycerol 3-phosphate + CoA | cytosol | - | (WGQ_RS01615 or WP_001544110.1) or (WGQ_RS16265 and WGQ_RS06515) | -
Tetradecanoyl-CoA(myristoyl)-glycerol-3-phosphate O-acyltransferase | Glycerol 3-phosphate + Tetradecanoyl-CoA (n-C14:0CoA) <=> 1-tetradecanoyl-sn-glycerol 3-phosphate + CoA | cytosol | - | (WP_001544110.1 or WGQ_RS01615) or (WGQ_RS06515 and WGQ_RS16265) | -
dTDP-4-amino-4,6-dideoxy-D-glucose transaminase | dTDP-4-dehydro-6-deoxy-alpha-D-glucose(2-) + L-glutamate => 2-Oxoglutarate + dTDP-4-amino-4,6-dideoxy-D-galactose | cytosol | 2.6.1.59 | WGQ_RS02995 | -
dTDP-4-amino-4,6-dideoxy-D-glucose acetyltransferase | Acetyl-CoA + dTDP-4-amino-4,6-dideoxy-D-galactose => CoA + dTDP-4-acetamido-4,6-dideoxy-D-galactose + H+ | cytosol | 2.3.1.210 | WGQ_RS03000 | -
DTDP-4-Dehydrorhamnose 3, 5-Epimerase | dTDP-4-dehydro-6-deoxy-alpha-D-glucose(2-) => dTDP-4-dehydro-6-deoxy-L-mannose(2-) | cytosol | 5.1.3.13 | - | -
myristoyl-lipoteichoic acid synthesis (n=24), linked, N-acetylglucosamine substituted | Myristoyllipoteichoic acid (n=24), linked, unsubstituted + 24 UDP-N-acetyl-alpha-D-glucosamine(2-) <=> 24 H+ + Myristoyllipoteichoic acid (n=24), linked, N-acetyl-D-glucosamine + 24 UDP | cytosol | 2.7.8.- | WGQ_RS03030 | -
palmitoyl-lipoteichoic acid synthesis (n=24), linked, N-acetylglucosamine substituted | Palmitoyllipoteichoic acid (n=24), linked, unsubstituted + 24 UDP-N-acetyl-alpha-D-glucosamine(2-) <=> 24 H+ + Palmitoyllipoteichoic acid (n=24), linked, N-acetyl-D-glucosamine + 24 UDP | cytosol | 2.7.8.- | WGQ_RS03030 | -
stearoyl-lipoteichoic acid synthesis (n=24), linked, N-acetylglucosamine substituted | Stearoyllipoteichoic acid (n=24), linked, unsubstituted + 24 UDP-N-acetyl-alpha-D-glucosamine(2-) <=> 24 H+ + Stearoyllipoteichoic acid (n=24), linked, N-acetyl-D-glucosamine + 24 UDP | cytosol | 2.7.8.- | WGQ_RS03030 | -
anteisopentadecanoyl-lipoteichoic acid synthesis (n=24), linked, N-acetylglucosamine substituted | Anteisopentadecanoyllipoteichoic acid (n=24), linked, unsubstituted + 24 UDP-N-acetyl-alpha-D-glucosamine(2-) <=> Anteisopentadecanoyllipoteichoic acid (n=24), linked, N-acetyl-D-glucosamine + 24 H+ + 24 UDP | cytosol | 2.7.8.- | WGQ_RS03030 | -
anteisoheptadecanoyl-lipoteichoic acid synthesis (n=24), linked, N-acetylglucosamine substituted | Anteisoheptadecanoyllipoteichoic acid (n=24), linked, unsubstituted + 24 UDP-N-acetyl-alpha-D-glucosamine(2-) <=> Anteisoheptadecanoyllipoteichoic acid (n=24), linked, N-acetyl-D-glucosamine + 24 H+ + 24 UDP | cytosol | 2.7.8.- | WGQ_RS03030 | -
isotetradecanoyl-lipoteichoic acid synthesis (n=24), linked, N-acetylglucosamine substituted | Isotetradecanoyllipoteichoic acid (n=24), linked, unsubstituted + 24 UDP-N-acetyl-alpha-D-glucosamine(2-) <=> 24 H+ + Isotetradecanoyllipoteichoic acid (n=24), linked, N-acetyl-D-glucosamine + 24 UDP | cytosol | 2.7.8.- | WGQ_RS03030 | -
isopentadecanoyl-lipoteichoic acid synthesis (n=24), linked, N-acetylglucosamine substituted | Isopentadecanoyllipoteichoic acid (n=24), linked, unsubstituted + 24 UDP-N-acetyl-alpha-D-glucosamine(2-) <=> 24 H+ + Isopentadecanoyllipoteichoic acid (n=24), linked, N-acetyl-D-glucosamine + 24 UDP | cytosol | 2.7.8.- | WGQ_RS03030 | -
isohexadecanoyl-lipoteichoic acid synthesis (n=24), linked, N-acetylglucosamine substituted | Isohexadecanoyllipoteichoic acid (n=24), linked, unsubstituted + 24 UDP-N-acetyl-alpha-D-glucosamine(2-) <=> 24 H+ + Isohexadecanoyllipoteichoic acid (n=24), linked, N-acetyl-D-glucosamine + 24 UDP | cytosol | 2.7.8.- | WGQ_RS03030 | -
isoheptadecanoyl-lipoteichoic acid synthesis (n=24), linked, N-acetylglucosamine substituted | Isoheptadecanoyllipoteichoic acid (n=24), linked, unsubstituted + 24 UDP-N-acetyl-alpha-D-glucosamine(2-) <=> 24 H+ + Isoheptadecanoyllipoteichoic acid (n=24), linked, N-acetyl-D-glucosamine + 24 UDP | cytosol | 2.7.8.- | WGQ_RS03030 | -
UDP-N-acetylenolpyruvoylglucosamine reductase | H+ + NADPH + UDP-N-acetyl-3-O-(1-carboxyvinyl)-D-glucosamine => NADP+ + UDP-N-acetylmuramate | cytosol | 1.1.1.158 | WGQ_RS01940 or WP_001016695.1 | -
UDP-N-acetylmuramoyl-L-alanine synthetase | L-alanine + ATP + UDP-N-acetylmuramate => ADP + H+ + phosphate + UDP-N-acetylmuramoyl-L-alanine | cytosol | 6.3.2.8 | WGQ_RS21415 or (WP_000919231.1 or WP_000044843.1) | -
UDP-N-acetylmuramoyl-L-alanyl-D-glutamate synthetase | ATP + D-Glutamate + UDP-N-acetylmuramoyl-L-alanine => ADP + H+ + phosphate + UDP-N-acetylmuramoyl-L-alanyl-D-glutamate | cytosol | 6.3.2.9 | WGQ_RS21430 | -
UDP-N-acetylmuramoyl-L-alanyl-D-glutamate:L-lysine ligase | ATP + L-lysine + UDP-N-acetylmuramoyl-L-alanyl-D-glutamate <=> ADP + H+ + phosphate + UDP-N-acetylmuramoyl-L-alanyl-alpha-D-glutamyl-L-lysine | cytosol | - | WP_000192742.1 or WGQ_RS07275 | -
UDP-N-acetylmuramoyl-L-alanyl-D-glutamyl-meso-2,6-diaminopimelate synthetase | meso-2,6-Diaminoheptanedioate + ATP + UDP-N-acetylmuramoyl-L-alanyl-D-glutamate => ADP + H+ + phosphate + UDP-N-acetylmuramoyl-L-alanyl-D-gamma-glutamyl-meso-2,6-diaminopimelate | cytosol | 6.3.2.13 | WGQ_RS21445 | -
UDP-N-acetylmuramoyl-L-alanyl-D-glutamyl-meso-2,6-diaminopimeloyl-D-alanyl-D-alanine synthetase | D-Alanyl-D-alanine + ATP + UDP-N-acetylmuramoyl-L-alanyl-D-gamma-glutamyl-meso-2,6-diaminopimelate => ADP + H+ + phosphate + UDP-N-acetylmuramoyl-L-alanyl-D-glutamyl-meso-2,6-diaminopimeloyl-D-alanyl-D-alanine | cytosol | 6.3.2.15 | - | -
phospho-N-acetylmuramoyl-pentapeptide-transferase (meso-2,6-diaminopimelate) | Undecaprenyl phosphate + UDP-N-acetylmuramoyl-L-alanyl-D-glutamyl-meso-2,6-diaminopimeloyl-D-alanyl-D-alanine => Undecaprenyl-diphospho-N-acetylmuramoyl-L-alanyl-D-glutamyl-meso-2,6-diaminopimeloyl-D-alanyl-D-alanine + UMP | cytosol | 2.7.8.13 | WP_000964131.1 or WGQ_RS21435 | -
UDP-N-acetylglucosamine-N-acetylmuramyl-(pentapeptide)pyrophosphoryl-undecaprenol N-acetylglucosamine transferase | UDP-N-acetyl-alpha-D-glucosamine(2-) + Undecaprenyl-diphospho-N-acetylmuramoyl-L-alanyl-D-glutamyl-meso-2,6-diaminopimeloyl-D-alanyl-D-alanine => H+ + Undecaprenyl-diphospho-N-acetylmuramoyl-(N-acetylglucosamine)-L-ala-D-glu-meso-2,6-diaminopimeloyl-D-ala-D-ala + UDP | cytosol | 2.4.1.227 | WGQ_RS21420 or WP_000016560.1 | -
glutamine synthetase (uaagmda) | ATP + Ammonium + Undecaprenyl-diphospho-N-acetylmuramoyl-(N-acetylglucosamine)-L-ala-D-glu-meso-2,6-diaminopimeloyl-D-ala-D-ala => ADP + H+ + phosphate + Undecaprenyl-diphospho-N-acetylmuramoyl-(N-acetylglucosamine)-L-alanyl-D-glutaminyl-meso-2,6-diaminopimeloyl-D-alanyl-D-alanine | cytosol | 6.3.1.2 | WGQ_RS02625 | -
Peptidoglycan subunit synthesis | Peptidoglycan polymer (n-1 subunits) + H+ + Undecaprenyl-diphospho-N-acetylmuramoyl-(N-acetylglucosamine)-L-ala-D-glu-meso-2,6-diaminopimeloyl-D-ala-D-ala => Peptidoglycan polymer (n subunits) + CO2 + Undecaprenyl diphosphate | cytosol | - | WGQ_RS21135 or WGQ_RS04895 | -
undecaprenyl-diphosphatase | H2O + Undecaprenyl diphosphate => H+ + phosphate + Undecaprenyl phosphate | cytosol | 3.6.1.27 | WP_001281927.1 or WP_001295291.1 or WGQ_RS06525 | -
UDP-N-acetylglucosamine:undecaprenylphosphate N-acetylglucosamine -1-phosphate transferase | UDP-N-acetyl-alpha-D-glucosamine(2-) + Undecaprenyl phosphate => UMP + Undecaprenyl diphospho N-acetyl-glucosamine | cytosol | 2.7.8.33 | WGQ_RS03030 | -
phospho-N-acetylmuramoyl-pentapeptide-transferase (gamma-glutamate) | UDP-N-acetylmuramoyl-L-alanyl-gamma-D-glutamyl-L-lysyl-D-alanyl-D-alanine + Undecaprenyl phosphate => Undecaprenyl-diphospho-N-acetylmuramoyl-L-alanyl-gamma-D-glutamyl-L-lysyl-D-alanyl-D-alanine + UMP | cytosol | 2.7.8.13 | WGQ_RS21435 or WP_000964131.1 | -
UDP-N-acetylglucosamine-N-acetylmuramyl-(pentapeptide)pyrophosphoryl-undecaprenol N-acetylglucosamine transferase | Undecaprenyl-diphospho-N-acetylmuramoyl-L-alanyl-gamma-D-glutamyl-L-lysyl-D-alanyl-D-alanine + UDP-N-acetyl-alpha-D-glucosamine(2-) => H+ + Undecaprenyl-diphospho-N-acetylmuramoyl-(N-acetylglucosamine)-L-alanyl-gamma-D-glutamyl-L-lysyl-D-alanyl-D-alanine + UDP | cytosol | 2.4.1.227 | WGQ_RS21420 or WP_000016560.1 | -
glutamine synthetase (uaaGgla) | ATP + Ammonium + Undecaprenyl-diphospho-N-acetylmuramoyl-(N-acetylglucosamine)-L-alanyl-gamma-D-glutamyl-L-lysyl-D-alanyl-D-alanine => ADP + H+ + phosphate + Undecaprenyl-diphospho-N-acetylmuramoyl-(N-acetylglucosamine)-L-alanyl-D-isoglutaminyl-L-lysyl-D-alanyl-D-alanine | cytosol | 6.3.1.2 | WGQ_RS02625 | -
Undecaprenyl diphosphate synthase | Farnesyl diphosphate + 8 Isopentenyl diphosphate => 8 Diphosphate + Undecaprenyl diphosphate | cytosol | 2.5.1.31 | WGQ_RS21015 | -
URFGTT | 2-Octaprenyl-6-methoxy-1,4-benzoquinone + S-Adenosyl-L-methionine => 2-Octaprenyl-3-methyl-6-methoxy-1,4-benzoquinone + S-Adenosyl-L-homocysteine + H+ | cytosol | 2.1.1.- | 1169365.3.4030_13.peg | -